iMO1056 (opencobra/cobratoolbox), a genome-scale metabolic model of Pseudomonas aeruginosa PAO1: subsystems with one or two reactions

Fatty Acid Metabolism
1. acetyl-CoA C-acetyltransferase (ACACT1r), EC 2.3.1.9
   2 Acetyl-CoA <-> Acetoacetyl-CoA + CoA  (cytosol)
   Genes: atoB

Asparagine metabolism
1. asparagine synthase (glutamine-hydrolysing) (ASNS1), EC 6.3.5.4
   L-Glutamine + ATP + L-Aspartate + H2O -> L-Glutamate + H+ + L-Asparagine + Diphosphate + AMP  (cytosol)
   Genes: phzH or PA3459 or PA2084
2. aspartate transaminase (ASPTA1)
   2-Oxoglutarate + L-Aspartate <-> L-Glutamate + Oxaloacetate  (cytosol)
   Genes: aruH

Alanine Metabolism
1. D-Amino acid dehydrogenase (DAAD), EC 1.4.99.1
   D-Alanine + H2O + FAD -> Pyruvate + Ammonium + FADH2  (cytosol)
   Genes: dadA

Enterochelin Biosynthesis
1. enterochelin synthase (ENTCS)
   3 (2,3-Dihydroxybenzoyl)adenylate + 3 L-seryl-AMP -> 9 H+ + 6 AMP + Enterochelin  (cytosol)
   Genes: pcpS

Central Metabolism
1. Gluconolactonase (GLCLCT)
   D-Glucono-1,5-lactone [extracellular] + H2O [cytosol] <-> D-Gluconate [extracellular] + H+ [cytosol]
   Genes: PA1740 or PA1293

Glutamate and Glutamine Biosynthesis
1. glutamate dehydrogenase (NADP) (GLUDy), EC 1.4.1.13, 1.4.1.3, 1.4.1.4
   L-Glutamate + H2O + NADP+ <-> NADPH + H+ + Ammonium + 2-Oxoglutarate  (cytosol)
   Genes: gdhA
2. glutamate synthase (NADPH) (GLUSy), EC 1.4.1.13
   H+ + L-Glutamine + 2-Oxoglutarate + NADPH -> 2 L-Glutamate + NADP+  (cytosol)
   Genes: gltB and gltD

spontaneous
1. carbonate dehydratase (HCO3 equilibration reaction) (HCO3E), EC 4.2.1.1
   H2O + CO2 <-> Bicarbonate + H+  (cytosol)
   Genes: cynT

Membrane Lipid Metabolism
1. Malonyl-CoA-ACP transacylase (MCOATA), EC 2.3.1.-, 2.3.1.0, 2.3.1.39
   acyl carrier protein + Malonyl-CoA <-> CoA + Malonyl-[acyl-carrier protein]  (cytosol)
   Genes: fabD
2. Malonyl-ACP decarboxylase (MACPD), EC 2.3.1, 4.1.1.87
   H+ + Malonyl-[acyl-carrier protein] -> Acetyl-ACP + CO2  (cytosol)
   Genes: fabF2 or fabF1

Dentrification
1. Nitrate reductase (Ubiquinol-8) (NO3R1)
   Nitrate [cytosol] + 2 H+ [cytosol] + Ubiquinol-8 [cytosol] -> Ubiquinone-8 [cytosol] + H2O [cytosol] + Nitrite [cytosol] + 2 H+ [extracellular]
   Genes: napA or (narG and narH and narI and narJ)

Benzoate Degradation
1. 3-oxoadipate CoA-transferase (PCAIJ)
   3-Oxoadipate + Succinyl-CoA <-> Succinate + 3-Oxoadipyl-CoA  (cytosol)
   Genes: dhcA and dhcB

colanic acid synthesis
1. UDPglucose 6-dehydrogenase (UDPGD), EC 1.1.1.22
   2 NAD+ + UDPglucose + H2O <-> 3 H+ + 2 NADH + UDP-D-glucuronate  (cytosol)
   Genes: PA3559 or PA2022 or algD